Lactobacillus plantarum strain C410L1 (Tjmoutinho/Lactobacillus): Pentose phosphate pathway
Organism: Lactiplantibacillus plantarum
13 reactions and 19 genes.
The model file names no subsystems; reactions are grouped by the subsystem or pathway that their identifiers have in BiGG, VMH, KEGG or MetaCyc, so a group may be only a fragment of its pathway.

1. ATP:D-ribose 5-phosphotransferase, EC 2.7.1.15
   ATP + D-Ribose ⇌ ADP + H+ + ribose-5-phosphate  (cytosol)
   Genes: 1590_._310_._peg_._2505 or 1590_._310_._peg_._571

2. ATP:D-ribose-5-phosphate diphosphotransferase, EC 2.7.6.1
   ATP + ribose-5-phosphate ⇌ AMP + H+ + PRPP  (cytosol)
   Genes: 1590_._310_._peg_._2088 or 1590_._310_._peg_._647

3. Sedoheptulose-7-phosphate:D-glyceraldehyde-3-phosphate glycolaldehyde transferase, EC 2.2.1.1
   Glyceraldehyde3-phosphate + Sedoheptulose7-phosphate ⇌ ribose-5-phosphate + D-Xylulose5-phosphate  (cytosol)
   Genes: 1590_._310_._peg_._1612 or 1590_._310_._peg_._2554

4. D-Ribose 1,5-phosphomutase, EC 5.4.2.2, 5.4.2.7
   Ribose 1-phosphate ⇌ ribose-5-phosphate  (cytosol)
   Genes: 1590_._310_._peg_._2422 or 1590_._310_._peg_._2450 or 1590_._310_._peg_._2876

5. D-Ribulose-5-phosphate 3-epimerase, EC 5.1.3.1
   D-Ribulose5-phosphate ⇌ D-Xylulose5-phosphate  (cytosol)
   Genes: 1590_._310_._peg_._1122

6. D-Xylulose 5-phosphate D-glyceraldehyde-3-phosphate-lyase (adding phosphate; acetyl-phosphate-forming), EC 4.1.2.22, 4.1.2.9
   Phosphate + D-Xylulose5-phosphate → H2O + Glyceraldehyde3-phosphate + Acetylphosphate  (cytosol)
   Genes: 1590_._310_._peg_._237 or 1590_._310_._peg_._2542

7. sedoheptulose-7-phosphate:D-glyceraldehyde-3-phosphate glyceronetransferase, EC 2.2.1.2
   Glyceraldehyde3-phosphate + Sedoheptulose7-phosphate ⇌ D-fructose-6-phosphate + D-Erythrose4-phosphate  (cytosol)
   Genes: 1590_._310_._peg_._2553

8. ATP:2-dehydro-3-deoxy-D-gluconate 6-phosphotransferase, EC 2.7.1.178, 2.7.1.45
   ATP + 2-keto-3-deoxygluconate ⇌ ADP + H+ + 2-Keto-3-deoxy-6-phosphogluconate  (cytosol)
   Genes: 1590_._310_._peg_._2379

9. Deoxyribokinase, EC 2.7.1.15
   ADP + H+ + deoxyribose-5-phosphate ⇌ ATP + Thyminose  (cytosol)
   Genes: 1590_._310_._peg_._2505 or 1590_._310_._peg_._571

10. ATP:D-Gluconate 6-phosphotransferase, EC 2.7.1.12
   ATP + GLCN ⇌ ADP + H+ + 6-Phospho-D-gluconate  (cytosol)
   Genes: 1590_._310_._peg_._1465 or 1590_._310_._peg_._1465

11. 6-Phospho-D-gluconate:NADP+ 2-oxidoreductase (decarboxylating), EC 1.1.1.351, 1.1.1.44
   NADP + 6-Phospho-D-gluconate → NADPH + CO2 + D-Ribulose5-phosphate  (cytosol)
   Genes: 1590_._310_._peg_._1193 or 1590_._310_._peg_._1464

12. beta-D-Glucose-6-phosphate:NADP+ 1-oxoreductase, EC 1.1.1.49
   NADP + beta-D-Glucose 6-phosphate ⇌ NADPH + H+ + 6-phospho-D-glucono-1-5-lactone  (cytosol)
   Genes: 1590_._310_._peg_._218

13. 6-Phospho-D-glucono-1,5-lactone lactonohydrolase, EC 3.1.1.31
   H2O + 6-phospho-D-glucono-1-5-lactone → H+ + 6-Phospho-D-gluconate  (cytosol)
   Genes: 1590_._310_._peg_._602

Genes: 1590_._310_._peg_._2505, 1590_._310_._peg_._571, 1590_._310_._peg_._2379, 1590_._310_._peg_._1122, 1590_._310_._peg_._602, 1590_._310_._peg_._2553, 1590_._310_._peg_._2088, 1590_._310_._peg_._647, 1590_._310_._peg_._1193, 1590_._310_._peg_._1464, 1590_._310_._peg_._237, 1590_._310_._peg_._2542, 1590_._310_._peg_._1612, 1590_._310_._peg_._2554, 1590_._310_._peg_._1465, 1590_._310_._peg_._218, 1590_._310_._peg_._2422, 1590_._310_._peg_._2450, 1590_._310_._peg_._2876